Starch and sucrose metabolism in Ligilactobacillus agilis
Subsystem of Lactobacillus agilis strain Marseille (Tjmoutinho/Lactobacillus), a genome-scale metabolic model of Ligilactobacillus agilis. It holds 9 reactions and 9 genes.
The model file names no subsystems; reactions are grouped by the subsystem or pathway that their identifiers have in BiGG, VMH, KEGG or MetaCyc, so a group may be only a fragment of its pathway.

1. alpha,alpha-Trehalose:orthophosphate beta-D-glucosyltransferase (rxn01966_c), EC 2.4.1.64
   Phosphate + TRHL <=> D-Glucose + beta-D-Glucose 1-phosphate  (cytosol)
   Genes: 1601_._5_._peg_._1181

2. Maltose:phosphate 1-beta-D-glucosyltransferase (rxn01132_c), EC 2.4.1.8
   Phosphate + Maltose <=> D-Glucose + beta-D-Glucose 1-phosphate  (cytosol)
   Genes: 1601_._5_._peg_._1181

3. alpha,alpha-Trehalose-6-phosphate phosphoglucohydrolase (rxn00606_c), EC 3.2.1.122, 3.2.1.93
   H2O + Trehalose 6-phosphate <=> D-Glucose + D-glucose-6-phosphate  (cytosol)
   Genes: 1601_._5_._peg_._883

4. Maltodextrin glucosidase (maltotriose) (rxn05746_c), EC 2.4.1.8, 3.2.1.20
   H2O + Amylotriose <=> D-Glucose + Maltose  (cytosol)
   Genes: 1601_._5_._peg_._1178

5. maltose glucohydrolase (rxn00022_c), EC 3.2.1.20
   H2O + Maltose => 2 D-Glucose  (cytosol)
   Genes: 1601_._5_._peg_._1178

6. beta-D-Glucose 1-phosphate 1,6-phosphomutase (rxn01967_c), EC 5.4.2.6
   beta-D-Glucose 1-phosphate <=> beta-D-Glucose 6-phosphate  (cytosol)
   Genes: (1601_._5_._peg_._1180 or 1601_._5_._peg_._1420) or (1601_._5_._peg_._1180 or 1601_._5_._peg_._1420)

7. sucrose:phosphate alpha-D-glucosyltransferase (rxn00577_c), EC 2.4.1.7
   Phosphate + Sucrose <=> D-Fructose + Glucose-1-phosphate  (cytosol)
   Genes: 1601_._5_._peg_._1440

8. ATP:alpha-D-glucose-1-phosphate adenylyltransferase (rxn00695_c), EC 2.7.7.27
   ATP + Glucose-1-phosphate <=> PPi + ADPglucose  (cytosol)
   Genes: 1601_._5_._peg_._337 and 1601_._5_._peg_._338

9. 3-phospho-D-glyceroyl-phosphate:alpha-D-glucose-1-phosphate 6-phosphotransferase (rxn01215_c), EC 2.7.1.106
   H+ + Glucose-1-phosphate + 1,3-Bisphospho-D-glycerate <=> 3-Phosphoglycerate + alpha-D-glucose-1,6-biphosphate  (cytosol)
   Genes: 1601_._5_._peg_._1761